Pathway: Metabolic pathways - Gordonia polyisoprenivorans (part 1 of 9)
KEGG pathway gpo01100
Organism: Gordonia polyisoprenivorans (Prokaryotes > Bacteria > Actinomycetota > Gordonia)
Genes are placed on KEGG's reference pathway by orthology. The organism may not use every step.
Class: Pathway map

Fatty acid biosynthesis, elongation (module M00083, complete in this genome):
1. Acetyl-[acyl-carrier protein] + Malonyl-[acyl-carrier protein] <=> Acetoacetyl-[acp]. Acetyl-[acyl-carrier protein] + Malonyl-[acyl-carrier protein] <=> Acetoacetyl-[acp] + CO2 + Acyl-carrier protein (R04355, EC 2.3.1.-). Catalysed by fatty acid synthase, bacteria type: GPOL_c18930.
2. Acetoacetyl-[acp] <=> (3R)-3-Hydroxybutanoyl-[acyl-carrier protein]. (3R)-3-Hydroxybutanoyl-[acyl-carrier protein] + NADP+ <=> Acetoacetyl-[acp] + NADPH + H+ (R04533, EC 1.1.1.100, 2.3.1.-). Catalysed by 3-oxoacyl-[acyl-carrier protein] reductase: GPOL_c02090, GPOL_c02100, GPOL_c05980, GPOL_c13750, GPOL_c21720, fabG2 (GPOL_c25400), fabG3 (GPOL_c25490), GPOL_c37020, GPOL_c43190, GPOL_c45160; fatty acid synthase, bacteria type: GPOL_c18930.
3. (3R)-3-Hydroxybutanoyl-[acyl-carrier protein] <=> But-2-enoyl-[acyl-carrier protein]. (3R)-3-Hydroxybutanoyl-[acyl-carrier protein] <=> But-2-enoyl-[acyl-carrier protein] + H2O (R04428, EC 2.3.1.-). Catalysed by fatty acid synthase, bacteria type: GPOL_c18930.
4. But-2-enoyl-[acyl-carrier protein] <=> Butyryl-[acp]. Butyryl-[acp] + NAD+ <=> But-2-enoyl-[acyl-carrier protein] + NADH + H+ (R04429, EC 2.3.1.-). Catalysed by fatty acid synthase, bacteria type: GPOL_c18930.
5. Butyryl-[acp] + Malonyl-[acyl-carrier protein] <=> 3-Oxohexanoyl-[acp]. Butyryl-[acp] + Malonyl-[acyl-carrier protein] <=> 3-Oxohexanoyl-[acp] + CO2 + Acyl-carrier protein (R04952, EC 2.3.1.-). Catalysed by fatty acid synthase, bacteria type: GPOL_c18930.
6. 3-Oxohexanoyl-[acp] <=> (3R)-3-Hydroxyhexanoyl-[acyl-carrier protein]. (3R)-3-Hydroxyhexanoyl-[acyl-carrier protein] + NADP+ <=> 3-Oxohexanoyl-[acp] + NADPH + H+ (R04953, EC 1.1.1.100, 2.3.1.-). Catalysed by 3-oxoacyl-[acyl-carrier protein] reductase: GPOL_c02090, GPOL_c02100, GPOL_c05980, GPOL_c13750, GPOL_c21720, fabG2, fabG3, GPOL_c37020, GPOL_c43190, GPOL_c45160; fatty acid synthase, bacteria type: GPOL_c18930.
7. (3R)-3-Hydroxyhexanoyl-[acyl-carrier protein] <=> trans-Hex-2-enoyl-[acp]. (3R)-3-Hydroxyhexanoyl-[acyl-carrier protein] <=> trans-Hex-2-enoyl-[acp] + H2O (R04954, EC 2.3.1.-). Catalysed by fatty acid synthase, bacteria type: GPOL_c18930.
8. trans-Hex-2-enoyl-[acp] <=> Hexanoyl-[acp]. Hexanoyl-[acp] + NAD+ <=> trans-Hex-2-enoyl-[acp] + NADH + H+ (R04955, EC 2.3.1.-). Catalysed by fatty acid synthase, bacteria type: GPOL_c18930.
9. Hexanoyl-[acp] + Malonyl-[acyl-carrier protein] <=> 3-Oxooctanoyl-[acp]. Hexanoyl-[acp] + Malonyl-[acyl-carrier protein] <=> 3-Oxooctanoyl-[acp] + CO2 + Acyl-carrier protein (R04957, EC 2.3.1.-). Catalysed by fatty acid synthase, bacteria type: GPOL_c18930.
10. 3-Oxooctanoyl-[acp] <=> (3R)-3-Hydroxyoctanoyl-[acyl-carrier protein]. (3R)-3-Hydroxyoctanoyl-[acyl-carrier protein] + NADP+ <=> 3-Oxooctanoyl-[acp] + NADPH + H+ (R04536, EC 1.1.1.100, 2.3.1.-). Catalysed by 3-oxoacyl-[acyl-carrier protein] reductase: GPOL_c02090, GPOL_c02100, GPOL_c05980, GPOL_c13750, GPOL_c21720, fabG2, fabG3, GPOL_c37020, GPOL_c43190, GPOL_c45160; fatty acid synthase, bacteria type: GPOL_c18930.
11. (3R)-3-Hydroxyoctanoyl-[acyl-carrier protein] <=> trans-Oct-2-enoyl-[acp]. (3R)-3-Hydroxyoctanoyl-[acyl-carrier protein] <=> trans-Oct-2-enoyl-[acp] + H2O (R04537, EC 2.3.1.-). Catalysed by fatty acid synthase, bacteria type: GPOL_c18930.
12. trans-Oct-2-enoyl-[acp] <=> Octanoyl-[acp]. Octanoyl-[acp] + NAD+ <=> trans-Oct-2-enoyl-[acp] + NADH + H+ (R04958, EC 2.3.1.-). Catalysed by fatty acid synthase, bacteria type: GPOL_c18930.
13. Octanoyl-[acp] + Malonyl-[acyl-carrier protein] <=> 3-Oxodecanoyl-[acp]. Octanoyl-[acp] + Malonyl-[acyl-carrier protein] <=> 3-Oxodecanoyl-[acp] + CO2 + Acyl-carrier protein (R04960, EC 2.3.1.-). Catalysed by fatty acid synthase, bacteria type: GPOL_c18930.
14. 3-Oxodecanoyl-[acp] <=> (3R)-3-Hydroxydecanoyl-[acyl-carrier protein]. (3R)-3-Hydroxydecanoyl-[acyl-carrier protein] + NADP+ <=> 3-Oxodecanoyl-[acp] + NADPH (R04534, EC 1.1.1.100, 2.3.1.-). Catalysed by 3-oxoacyl-[acyl-carrier protein] reductase: GPOL_c02090, GPOL_c02100, GPOL_c05980, GPOL_c13750, GPOL_c21720, fabG2, fabG3, GPOL_c37020, GPOL_c43190, GPOL_c45160; fatty acid synthase, bacteria type: GPOL_c18930.
15. (3R)-3-Hydroxydecanoyl-[acyl-carrier protein] <=> trans-Dec-2-enoyl-[acp]. (3R)-3-Hydroxydecanoyl-[acyl-carrier protein] <=> trans-Dec-2-enoyl-[acp] + H2O (R04535, EC 2.3.1.-). Catalysed by fatty acid synthase, bacteria type: GPOL_c18930.
16. trans-Dec-2-enoyl-[acp] <=> Decanoyl-[acp]. Decanoyl-[acp] + NAD+ <=> trans-Dec-2-enoyl-[acp] + NADH + H+ (R04961, EC 2.3.1.-). Catalysed by fatty acid synthase, bacteria type: GPOL_c18930.
17. Decanoyl-[acp] + Malonyl-[acyl-carrier protein] <=> 3-Oxododecanoyl-[acp]. Decanoyl-[acp] + Malonyl-[acyl-carrier protein] <=> 3-Oxododecanoyl-[acp] + CO2 + Acyl-carrier protein (R04963, EC 2.3.1.-). Catalysed by fatty acid synthase, bacteria type: GPOL_c18930.
18. 3-Oxododecanoyl-[acp] <=> (3R)-3-Hydroxydodecanoyl-[acyl-carrier protein]. (3R)-3-Hydroxydodecanoyl-[acyl-carrier protein] + NADP+ <=> 3-Oxododecanoyl-[acp] + NADPH + H+ (R04964, EC 1.1.1.100, 2.3.1.-). Catalysed by 3-oxoacyl-[acyl-carrier protein] reductase: GPOL_c02090, GPOL_c02100, GPOL_c05980, GPOL_c13750, GPOL_c21720, fabG2, fabG3, GPOL_c37020, GPOL_c43190, GPOL_c45160; fatty acid synthase, bacteria type: GPOL_c18930.
19. (3R)-3-Hydroxydodecanoyl-[acyl-carrier protein] <=> trans-Dodec-2-enoyl-[acp]. (3R)-3-Hydroxydodecanoyl-[acyl-carrier protein] <=> trans-Dodec-2-enoyl-[acp] + H2O (R04965, EC 2.3.1.-). Catalysed by fatty acid synthase, bacteria type: GPOL_c18930.
20. trans-Dodec-2-enoyl-[acp] <=> Dodecanoyl-[acyl-carrier protein]. Dodecanoyl-[acyl-carrier protein] + NAD+ <=> trans-Dodec-2-enoyl-[acp] + NADH + H+ (R04724, EC 2.3.1.-). Catalysed by fatty acid synthase, bacteria type: GPOL_c18930.
21. Dodecanoyl-[acyl-carrier protein] + Malonyl-[acyl-carrier protein] <=> 3-Oxotetradecanoyl-[acp]. Dodecanoyl-[acyl-carrier protein] + Malonyl-[acyl-carrier protein] <=> 3-Oxotetradecanoyl-[acp] + CO2 + Acyl-carrier protein (R04726, EC 2.3.1.-). Catalysed by fatty acid synthase, bacteria type: GPOL_c18930.
22. 3-Oxotetradecanoyl-[acp] <=> (3R)-3-Hydroxytetradecanoyl-[acyl-carrier protein]. (3R)-3-Hydroxytetradecanoyl-[acyl-carrier protein] + NADP+ <=> 3-Oxotetradecanoyl-[acp] + NADPH + H+ (R04566, EC 1.1.1.100, 2.3.1.-). Catalysed by 3-oxoacyl-[acyl-carrier protein] reductase: GPOL_c02090, GPOL_c02100, GPOL_c05980, GPOL_c13750, GPOL_c21720, fabG2, fabG3, GPOL_c37020, GPOL_c43190, GPOL_c45160; fatty acid synthase, bacteria type: GPOL_c18930.
23. (3R)-3-Hydroxytetradecanoyl-[acyl-carrier protein] <=> trans-Tetradec-2-enoyl-[acp]. (3R)-3-Hydroxytetradecanoyl-[acyl-carrier protein] <=> trans-Tetradec-2-enoyl-[acp] + H2O (R04568, EC 2.3.1.-). Catalysed by fatty acid synthase, bacteria type: GPOL_c18930.
24. trans-Tetradec-2-enoyl-[acp] <=> Tetradecanoyl-[acp]. Tetradecanoyl-[acp] + NAD+ <=> trans-Tetradec-2-enoyl-[acp] + NADH + H+ (R04966, EC 2.3.1.-). Catalysed by fatty acid synthase, bacteria type: GPOL_c18930.
25. Tetradecanoyl-[acp] + Malonyl-[acyl-carrier protein] <=> 3-Oxohexadecanoyl-[acp]. Tetradecanoyl-[acp] + Malonyl-[acyl-carrier protein] <=> 3-Oxohexadecanoyl-[acp] + CO2 + Acyl-carrier protein (R04968, EC 2.3.1.-). Catalysed by fatty acid synthase, bacteria type: GPOL_c18930.
26. 3-Oxohexadecanoyl-[acp] <=> (3R)-3-Hydroxypalmitoyl-[acyl-carrier protein]. (3R)-3-Hydroxypalmitoyl-[acyl-carrier protein] + NADP+ <=> 3-Oxohexadecanoyl-[acp] + NADPH + H+ (R04543, EC 1.1.1.100, 2.3.1.-). Catalysed by 3-oxoacyl-[acyl-carrier protein] reductase: GPOL_c02090, GPOL_c02100, GPOL_c05980, GPOL_c13750, GPOL_c21720, fabG2, fabG3, GPOL_c37020, GPOL_c43190, GPOL_c45160; fatty acid synthase, bacteria type: GPOL_c18930.
27. (3R)-3-Hydroxypalmitoyl-[acyl-carrier protein] <=> trans-Hexadec-2-enoyl-[acp]. (3R)-3-Hydroxypalmitoyl-[acyl-carrier protein] <=> trans-Hexadec-2-enoyl-[acp] + H2O (R04544, EC 2.3.1.-). Catalysed by fatty acid synthase, bacteria type: GPOL_c18930.
28. trans-Hexadec-2-enoyl-[acp] <=> Hexadecanoyl-[acp]. Hexadecanoyl-[acp] + NAD+ <=> trans-Hexadec-2-enoyl-[acp] + NADH + H+ (R04969, EC 2.3.1.-). Catalysed by fatty acid synthase, bacteria type: GPOL_c18930.

beta-Oxidation (module M00087, complete in this genome):
1. Palmitoyl-CoA <=> trans-Hexadec-2-enoyl-CoA. Palmitoyl-CoA + FAD <=> trans-Hexadec-2-enoyl-CoA + FADH2 (R01279, EC 1.3.3.6, 1.3.8.7, 1.3.8.8). Catalysed by acyl-CoA oxidase: GPOL_c10560; acyl-CoA dehydrogenase: GPOL_c05310, GPOL_c15560, GPOL_c21680, GPOL_c25340, GPOL_c33140, GPOL_c36920, GPOL_c41360, GPOL_c49930; long-chain-acyl-CoA dehydrogenase: GPOL_c19020, GPOL_c39580, GPOL_c40390, GPOL_c45280.
2. trans-Hexadec-2-enoyl-CoA <=> (S)-3-Hydroxyhexadecanoyl-CoA. (S)-3-Hydroxyhexadecanoyl-CoA <=> trans-Hexadec-2-enoyl-CoA + H2O (R04738, EC 4.2.1.17). Catalysed by enoyl-CoA hydratase: GPOL_c30630, GPOL_c46770; 3-hydroxyacyl-CoA dehydrogenase / enoyl-CoA hydratase / 3-hydroxybutyryl-CoA epimerase: GPOL_c05470.
3. (S)-3-Hydroxyhexadecanoyl-CoA <=> 3-Oxopalmitoyl-CoA. (S)-3-Hydroxyhexadecanoyl-CoA + NAD+ <=> 3-Oxopalmitoyl-CoA + NADH + H+ (R04737, EC 1.1.1.35). Catalysed by 3-hydroxyacyl-CoA dehydrogenase / enoyl-CoA hydratase / 3-hydroxybutyryl-CoA epimerase: GPOL_c05470.
4. 3-Oxopalmitoyl-CoA <=> Tetradecanoyl-CoA + Acetyl-CoA. Tetradecanoyl-CoA + Acetyl-CoA <=> CoA + 3-Oxopalmitoyl-CoA (R03991, EC 2.3.1.16). Catalysed by acetyl-CoA acyltransferase: GPOL_c42830, GPOL_c43180, thlA2 (GPOL_c25220), fadA2 (GPOL_c40360), fadA3 (GPOL_c45290).
5. Tetradecanoyl-CoA <=> trans-Tetradec-2-enoyl-CoA. Tetradecanoyl-CoA + FAD <=> trans-Tetradec-2-enoyl-CoA + FADH2 (R03990, EC 1.3.3.6, 1.3.8.7, 1.3.8.8). Catalysed by acyl-CoA oxidase: GPOL_c10560; acyl-CoA dehydrogenase: GPOL_c05310, GPOL_c15560, GPOL_c21680, GPOL_c25340, GPOL_c33140, GPOL_c36920, GPOL_c41360, GPOL_c49930; long-chain-acyl-CoA dehydrogenase: GPOL_c19020, GPOL_c39580, GPOL_c40390, GPOL_c45280.
6. trans-Tetradec-2-enoyl-CoA <=> (S)-3-Hydroxytetradecanoyl-CoA. (S)-3-Hydroxytetradecanoyl-CoA <=> trans-Tetradec-2-enoyl-CoA + H2O (R04740, EC 4.2.1.17). Catalysed by enoyl-CoA hydratase: GPOL_c30630, GPOL_c46770; 3-hydroxyacyl-CoA dehydrogenase / enoyl-CoA hydratase / 3-hydroxybutyryl-CoA epimerase: GPOL_c05470.
7. (S)-3-Hydroxytetradecanoyl-CoA <=> 3-Oxotetradecanoyl-CoA. (S)-3-Hydroxytetradecanoyl-CoA + NAD+ <=> 3-Oxotetradecanoyl-CoA + NADH (R04739, EC 1.1.1.35). Catalysed by 3-hydroxyacyl-CoA dehydrogenase / enoyl-CoA hydratase / 3-hydroxybutyryl-CoA epimerase: GPOL_c05470.
8. 3-Oxotetradecanoyl-CoA <=> Lauroyl-CoA + Acetyl-CoA. Lauroyl-CoA + Acetyl-CoA <=> CoA + 3-Oxotetradecanoyl-CoA (R03858, EC 2.3.1.16). Catalysed by acetyl-CoA acyltransferase: GPOL_c42830, GPOL_c43180, thlA2, fadA2, fadA3.
9. Lauroyl-CoA <=> 2-trans-Dodecenoyl-CoA. Lauroyl-CoA + FAD <=> 2-trans-Dodecenoyl-CoA + FADH2 (R03857, EC 1.3.3.6, 1.3.8.7, 1.3.8.8). Catalysed by acyl-CoA oxidase: GPOL_c10560; acyl-CoA dehydrogenase: GPOL_c05310, GPOL_c15560, GPOL_c21680, GPOL_c25340, GPOL_c33140, GPOL_c36920, GPOL_c41360, GPOL_c49930; long-chain-acyl-CoA dehydrogenase: GPOL_c19020, GPOL_c39580, GPOL_c40390, GPOL_c45280.
10. 2-trans-Dodecenoyl-CoA <=> (S)-3-Hydroxydodecanoyl-CoA. (S)-3-Hydroxydodecanoyl-CoA <=> 2-trans-Dodecenoyl-CoA + H2O (R04170, EC 4.2.1.17). Catalysed by enoyl-CoA hydratase: GPOL_c30630, GPOL_c46770; 3-hydroxyacyl-CoA dehydrogenase / enoyl-CoA hydratase / 3-hydroxybutyryl-CoA epimerase: GPOL_c05470.
11. (S)-3-Hydroxydodecanoyl-CoA <=> 3-Oxododecanoyl-CoA. (S)-3-Hydroxydodecanoyl-CoA + NAD+ <=> 3-Oxododecanoyl-CoA + NADH + H+ (R04741, EC 1.1.1.35). Catalysed by 3-hydroxyacyl-CoA dehydrogenase / enoyl-CoA hydratase / 3-hydroxybutyryl-CoA epimerase: GPOL_c05470.
12. 3-Oxododecanoyl-CoA <=> Decanoyl-CoA + Acetyl-CoA. Decanoyl-CoA + Acetyl-CoA <=> CoA + 3-Oxododecanoyl-CoA (R04742, EC 2.3.1.16). Catalysed by acetyl-CoA acyltransferase: GPOL_c42830, GPOL_c43180, thlA2, fadA2, fadA3.
13. Decanoyl-CoA <=> trans-Dec-2-enoyl-CoA. Decanoyl-CoA + FAD <=> trans-Dec-2-enoyl-CoA + FADH2 (R04754, EC 1.3.3.6, 1.3.8.7, 1.3.8.8). Catalysed by acyl-CoA oxidase: GPOL_c10560; acyl-CoA dehydrogenase: GPOL_c05310, GPOL_c15560, GPOL_c21680, GPOL_c25340, GPOL_c33140, GPOL_c36920, GPOL_c41360, GPOL_c49930; long-chain-acyl-CoA dehydrogenase: GPOL_c19020, GPOL_c39580, GPOL_c40390, GPOL_c45280.
14. trans-Dec-2-enoyl-CoA <=> (S)-Hydroxydecanoyl-CoA. (S)-Hydroxydecanoyl-CoA <=> trans-Dec-2-enoyl-CoA + H2O (R04744, EC 4.2.1.17). Catalysed by enoyl-CoA hydratase: GPOL_c30630, GPOL_c46770; 3-hydroxyacyl-CoA dehydrogenase / enoyl-CoA hydratase / 3-hydroxybutyryl-CoA epimerase: GPOL_c05470.
15. (S)-Hydroxydecanoyl-CoA <=> 3-Oxodecanoyl-CoA. Reaction R04743. No gene is listed for this step.
16. 3-Oxodecanoyl-CoA <=> Octanoyl-CoA + Acetyl-CoA. Octanoyl-CoA + Acetyl-CoA <=> CoA + 3-Oxodecanoyl-CoA (R03778, EC 2.3.1.16). Catalysed by acetyl-CoA acyltransferase: GPOL_c42830, GPOL_c43180, thlA2, fadA2, fadA3.
17. Octanoyl-CoA <=> trans-Oct-2-enoyl-CoA. Octanoyl-CoA + FAD <=> trans-Oct-2-enoyl-CoA + FADH2 (R03777, EC 1.3.3.6, 1.3.8.7, 1.3.8.8). Catalysed by acyl-CoA oxidase: GPOL_c10560; acyl-CoA dehydrogenase: GPOL_c05310, GPOL_c15560, GPOL_c21680, GPOL_c25340, GPOL_c33140, GPOL_c36920, GPOL_c41360, GPOL_c49930; long-chain-acyl-CoA dehydrogenase: GPOL_c19020, GPOL_c39580, GPOL_c40390, GPOL_c45280.
18. trans-Oct-2-enoyl-CoA <=> (S)-3-Hydroxyoctanoyl-CoA. (S)-3-Hydroxyoctanoyl-CoA <=> trans-Oct-2-enoyl-CoA + H2O (R04746, EC 4.2.1.17). Catalysed by enoyl-CoA hydratase: GPOL_c30630, GPOL_c46770; 3-hydroxyacyl-CoA dehydrogenase / enoyl-CoA hydratase / 3-hydroxybutyryl-CoA epimerase: GPOL_c05470.
19. (S)-3-Hydroxyoctanoyl-CoA <=> 3-Oxooctanoyl-CoA. (S)-3-Hydroxyoctanoyl-CoA + NAD+ <=> 3-Oxooctanoyl-CoA + NADH + H+ (R04745, EC 1.1.1.35). Catalysed by 3-hydroxyacyl-CoA dehydrogenase / enoyl-CoA hydratase / 3-hydroxybutyryl-CoA epimerase: GPOL_c05470.
20. 3-Oxooctanoyl-CoA <=> Hexanoyl-CoA + Acetyl-CoA. Hexanoyl-CoA + Acetyl-CoA <=> CoA + 3-Oxooctanoyl-CoA (R04747, EC 2.3.1.16). Catalysed by acetyl-CoA acyltransferase: GPOL_c42830, GPOL_c43180, thlA2, fadA2, fadA3.
21. Hexanoyl-CoA <=> trans-Hex-2-enoyl-CoA. Hexanoyl-CoA + FAD <=> trans-Hex-2-enoyl-CoA + FADH2 (R04751, EC 1.3.3.6, 1.3.8.7, 1.3.8.8). Catalysed by acyl-CoA oxidase: GPOL_c10560; acyl-CoA dehydrogenase: GPOL_c05310, GPOL_c15560, GPOL_c21680, GPOL_c25340, GPOL_c33140, GPOL_c36920, GPOL_c41360, GPOL_c49930; long-chain-acyl-CoA dehydrogenase: GPOL_c19020, GPOL_c39580, GPOL_c40390, GPOL_c45280.
22. trans-Hex-2-enoyl-CoA <=> (S)-Hydroxyhexanoyl-CoA. (S)-Hydroxyhexanoyl-CoA <=> trans-Hex-2-enoyl-CoA + H2O (R04749, EC 4.2.1.17). Catalysed by enoyl-CoA hydratase: GPOL_c30630, GPOL_c46770; 3-hydroxyacyl-CoA dehydrogenase / enoyl-CoA hydratase / 3-hydroxybutyryl-CoA epimerase: GPOL_c05470.
23. (S)-Hydroxyhexanoyl-CoA <=> 3-Oxohexanoyl-CoA. (S)-Hydroxyhexanoyl-CoA + NAD+ <=> 3-Oxohexanoyl-CoA + NADH + H+ (R04748, EC 1.1.1.35). Catalysed by 3-hydroxyacyl-CoA dehydrogenase / enoyl-CoA hydratase / 3-hydroxybutyryl-CoA epimerase: GPOL_c05470.
24. 3-Oxohexanoyl-CoA <=> Butanoyl-CoA + Acetyl-CoA. Acetyl-CoA + Butanoyl-CoA <=> CoA + 3-Oxohexanoyl-CoA (R01177, EC 2.3.1.16, 2.3.1.9). Catalysed by acetyl-CoA C-acetyltransferase: GPOL_c05460, fadI (GPOL_c05990), fadA1 (GPOL_c14950), thlA1 (GPOL_c18410), thlA3 (GPOL_c38960), thlA4 (GPOL_c40330), GPOL_c42790, GPOL_c42830, GPOL_c43180, GPOL_c45480; acetyl-CoA acyltransferase: GPOL_c42830, GPOL_c43180, thlA2, fadA2, fadA3.
25. Butanoyl-CoA <=> Crotonoyl-CoA. Butanoyl-CoA + FAD <=> FADH2 + Crotonoyl-CoA (R01175, EC 1.3.3.6, 1.3.8.7). Catalysed by acyl-CoA oxidase: GPOL_c10560; acyl-CoA dehydrogenase: GPOL_c05310, GPOL_c15560, GPOL_c21680, GPOL_c25340, GPOL_c33140, GPOL_c36920, GPOL_c41360, GPOL_c49930.
26. Crotonoyl-CoA <=> (S)-3-Hydroxybutanoyl-CoA. (S)-3-Hydroxybutanoyl-CoA <=> Crotonoyl-CoA + H2O (R03026, EC 4.2.1.17). Catalysed by enoyl-CoA hydratase: GPOL_c30630, GPOL_c46770; 3-hydroxyacyl-CoA dehydrogenase / enoyl-CoA hydratase / 3-hydroxybutyryl-CoA epimerase: GPOL_c05470.
27. (S)-3-Hydroxybutanoyl-CoA <=> Acetoacetyl-CoA. (S)-3-Hydroxybutanoyl-CoA + NAD+ <=> Acetoacetyl-CoA + NADH + H+ (R01975, EC 1.1.1.35). Catalysed by 3-hydroxyacyl-CoA dehydrogenase / enoyl-CoA hydratase / 3-hydroxybutyryl-CoA epimerase: GPOL_c05470.
28. Acetoacetyl-CoA <=> Acetyl-CoA. 2 Acetyl-CoA <=> CoA + Acetoacetyl-CoA (R00238, EC 2.3.1.16, 2.3.1.9). Catalysed by acetyl-CoA C-acetyltransferase: GPOL_c05460, fadI, fadA1, thlA1, thlA3, thlA4, GPOL_c42790, GPOL_c42830, GPOL_c43180, GPOL_c45480; acetyl-CoA acyltransferase: GPOL_c42830, GPOL_c43180, thlA2, fadA2, fadA3.

Citrate cycle (TCA cycle, Krebs cycle) (module M00009, complete in this genome):
1. Acetyl-CoA + Oxaloacetate <=> Citrate. Citrate + CoA <=> Acetyl-CoA + H2O + Oxaloacetate (R00351, EC 2.3.3.1, 2.3.3.5). Catalysed by citrate synthase: GPOL_c04680, GPOL_c04690, prpC (GPOL_c17040), gltA (GPOL_c39230), citA (GPOL_c39340).
2. Citrate <=> Isocitrate. Citrate <=> cis-Aconitate + H2O (R01325, EC 4.2.1.3). Catalysed by aconitate hydratase: acn (GPOL_c23340). Then: Isocitrate <=> cis-Aconitate + H2O (R01900, EC 4.2.1.3). Catalysed by aconitate hydratase: acn. Alternatively: Citrate <=> Isocitrate (R01324, EC 4.2.1.3). Catalysed by aconitate hydratase: acn.
3. Isocitrate <=> 2-Oxoglutarate. Isocitrate + NADP+ <=> Oxalosuccinate + NADPH + H+ (R01899, EC 1.1.1.42). Catalysed by isocitrate dehydrogenase: icd (GPOL_c24630). Then: Oxalosuccinate <=> 2-Oxoglutarate + CO2 (R00268, EC 1.1.1.42). Catalysed by isocitrate dehydrogenase: icd. Alternatively: Isocitrate + NADP+ <=> 2-Oxoglutarate + CO2 + NADPH + H+ (R00267, EC 1.1.1.42). Catalysed by isocitrate dehydrogenase: icd.
4. 2-Oxoglutarate + Enzyme N6-(lipoyl)lysine => [Dihydrolipoyllysine-residue succinyltransferase] S-succinyldihydrolipoyllysine. 2-Oxoglutarate + Thiamin diphosphate <=> 3-Carboxy-1-hydroxypropyl-ThPP + CO2 (R00621, EC 1.2.4.2). Catalysed by multifunctional 2-oxoglutarate metabolism enzyme: sucA (GPOL_c17750). Then: 3-Carboxy-1-hydroxypropyl-ThPP + Enzyme N6-(lipoyl)lysine <=> [Dihydrolipoyllysine-residue succinyltransferase] S-succinyldihydrolipoyllysine + Thiamin diphosphate (R03316, EC 1.2.4.2). Catalysed by multifunctional 2-oxoglutarate metabolism enzyme: sucA. Alternatively: 2-Oxoglutarate + Enzyme N6-(lipoyl)lysine <=> [Dihydrolipoyllysine-residue succinyltransferase] S-succinyldihydrolipoyllysine + CO2 (R01700, EC 1.2.4.2). Catalysed by multifunctional 2-oxoglutarate metabolism enzyme: sucA.
5. [Dihydrolipoyllysine-residue succinyltransferase] S-succinyldihydrolipoyllysine => Succinyl-CoA + Enzyme N6-(dihydrolipoyl)lysine. Succinyl-CoA + Enzyme N6-(dihydrolipoyl)lysine <=> CoA + [Dihydrolipoyllysine-residue succinyltransferase] S-succinyldihydrolipoyllysine (R02570, EC 2.3.1.61). Catalysed by multifunctional 2-oxoglutarate metabolism enzyme: sucA.
6. Enzyme N6-(dihydrolipoyl)lysine <=> Enzyme N6-(lipoyl)lysine. Enzyme N6-(dihydrolipoyl)lysine + NAD+ <=> Enzyme N6-(lipoyl)lysine + NADH + H+ (R07618, EC 1.8.1.4). Catalysed by dihydrolipoyl dehydrogenase: GPOL_c09230.
7. Succinyl-CoA <=> Succinate. ATP + Succinate + CoA <=> ADP + Orthophosphate + Succinyl-CoA (R00405, EC 6.2.1.5). Catalysed by succinyl-CoA synthetase alpha subunit: sucD (GPOL_c38360); succinyl-CoA synthetase beta subunit: sucC (GPOL_c38370).
8. Succinate <=> Fumarate. Quinone + Succinate <=> Hydroquinone + Fumarate (R02164, EC 1.3.5.1). Catalysed by succinate dehydrogenase flavoprotein subunit: sdhA1 (GPOL_c16640), sdhA2 (GPOL_c36140); succinate dehydrogenase iron-sulfur subunit: sdhB1 (GPOL_c16630), sdhB2 (GPOL_c36150); succinate dehydrogenase cytochrome b subunit: sdhC1 (GPOL_c16660), sdhC2 (GPOL_c36130); succinate dehydrogenase membrane anchor subunit: sdhD (GPOL_c16650).
9. Fumarate <=> (S)-Malate. (S)-Malate <=> Fumarate + H2O (R01082, EC 4.2.1.2). Catalysed by fumarate hydratase, class I: fumA (GPOL_c15660); fumarate hydratase, class II: fumC (GPOL_c15640).
10. (S)-Malate <=> Oxaloacetate. (S)-Malate + NAD+ <=> Oxaloacetate + NADH + H+ (R00342, EC 1.1.1.37). Catalysed by malate dehydrogenase: mdh (GPOL_174p00680). Alternatively: (S)-Malate + Quinone <=> Oxaloacetate + Hydroquinone (R00361, EC 1.1.5.4). Catalysed by malate dehydrogenase (quinone): mqo1 (GPOL_c13860), mqo2 (GPOL_c20320).

Meromycolic acid biosynthesis, initiation and elongation FAS II (KasA) (module M00885, complete in this genome):
1. Acetyl-CoA <=> Malonyl-CoA. ATP + Acetyl-CoA + HCO3- <=> ADP + Orthophosphate + Malonyl-CoA (R00742, EC 6.4.1.2). Catalysed by acetyl-CoA carboxylase, biotin carboxylase subunit: accC (GPOL_c00850); acetyl-CoA carboxylase biotin carboxyl carrier protein: GPOL_c00840, GPOL_c33850; acetyl-CoA/propionyl-CoA/long-chain acyl-CoA carboxylase, biotin carboxylase, biotin carboxyl carrier protein: GPOL_c17230; acetyl-CoA/propionyl-CoA carboxylase carboxyl transferase subunit: accD6 (GPOL_c28880).
2. Malonyl-CoA + Acyl-carrier protein <=> Malonyl-[acyl-carrier protein]. Malonyl-CoA + Acyl-carrier protein <=> CoA + Malonyl-[acyl-carrier protein] (R01626, EC 2.3.1.39, 2.3.1.-). Catalysed by [acyl-carrier-protein] S-malonyltransferase: fabD (GPOL_c28850); fatty acid synthase, bacteria type: GPOL_c18930.
3. Long-chain acyl-CoA + Malonyl-[acyl-carrier protein] => Long-chain 3-oxoacyl-[acyl-carrier protein]. Long-chain acyl-CoA + Malonyl-[acyl-carrier protein] <=> Long-chain 3-oxoacyl-[acyl-carrier protein] + CoA + CO2 (R13257, EC 2.3.1.301). Catalysed by mycobacterial beta-ketoacyl-[acyl-carrier protein] synthase III: fabH1 (GPOL_c13590), fabH2 (GPOL_c13640).
4. From the product of step 2: Long-chain acyl-[acyl-carrier protein] + Malonyl-[acyl-carrier protein] => Long-chain 3-oxoacyl-[acyl-carrier protein]. Long-chain acyl-[acyl-carrier protein] + Malonyl-[acyl-carrier protein] <=> Long-chain 3-oxoacyl-[acyl-carrier protein] + CO2 + Acyl-carrier protein (R13258, EC 2.3.1.293). Catalysed by meromycolic acid 3-oxoacyl-[acyl-carrier protein] synthase I: kasA (GPOL_c28870).
5. Long-chain 3-oxoacyl-[acyl-carrier protein] => Long-chain (3R)-3-hydroxyacyl-[acyl-carrier protein]. Long-chain (3R)-3-hydroxyacyl-[acyl-carrier protein] + NADP+ <=> Long-chain 3-oxoacyl-[acyl-carrier protein] + NADPH + H+ (R13259, EC 1.1.1.-). Catalysed by meromycolic acid 3-oxoacyl-[acyl-carrier protein] reductase: fabG1 (GPOL_c23400).
6. Long-chain (3R)-3-hydroxyacyl-[acyl-carrier protein] => Long-chain trans-2-enoyl-[acyl-carrier protein]. Long-chain (3R)-3-hydroxyacyl-[acyl-carrier protein] <=> Long-chain trans-2-enoyl-[acyl-carrier protein] + H2O (R13260, EC 4.2.1.-). Catalysed by meromycolic acid (3R)-3-hydroxyacyl-[acyl-carrier protein] dehydratase HadAB: GPOL_c06820, GPOL_c11830.
7. Long-chain trans-2-enoyl-[acyl-carrier protein] => Long-chain acyl-[acyl-carrier protein]. Long-chain acyl-[acyl-carrier protein] + NAD+ <=> Long-chain trans-2-enoyl-[acyl-carrier protein] + NADH + H+ (R13261, EC 1.3.1.118). Catalysed by meromycolic acid enoyl-[acyl-carrier protein] reductase: inhA (GPOL_c23410).
8. From the product of step 2: Very-long-chain acyl-[acyl-carrier protein] + Malonyl-[acyl-carrier protein] => Very-long-chain 3-oxoacyl-[acyl-carrier protein]. Very-long-chain acyl-[acyl-carrier protein] + Malonyl-[acyl-carrier protein] <=> Very-long-chain 3-oxoacyl-[acyl-carrier protein] + CO2 + Acyl-carrier protein (R13262, EC 2.3.1.293). Catalysed by meromycolic acid 3-oxoacyl-[acyl-carrier protein] synthase I: kasA.
9. Very-long-chain 3-oxoacyl-[acyl-carrier protein] => Very-long-chain (3R)-3-hydroxyacyl-[acyl-carrier protein]. Very-long-chain (3R)-3-hydroxyacyl-[acyl-carrier protein] + NADP+ <=> Very-long-chain 3-oxoacyl-[acyl-carrier protein] + NADPH + H+ (R13263, EC 1.1.1.-). Catalysed by meromycolic acid 3-oxoacyl-[acyl-carrier protein] reductase: fabG1.
10. Very-long-chain (3R)-3-hydroxyacyl-[acyl-carrier protein] => Very-long-chain trans-2-enoyl-[acyl-carrier protein]. Very-long-chain (3R)-3-hydroxyacyl-[acyl-carrier protein] <=> Very-long-chain trans-2-enoyl-[acyl-carrier protein] + H2O (R13264, EC 4.2.1.-). Catalysed by meromycolic acid (3R)-3-hydroxyacyl-[acyl-carrier protein] dehydratase HadAB: GPOL_c06820, GPOL_c11830.
11. Very-long-chain trans-2-enoyl-[acyl-carrier protein] => Very-long-chain acyl-[acyl-carrier protein]. Very-long-chain acyl-[acyl-carrier protein] + NAD+ <=> Very-long-chain trans-2-enoyl-[acyl-carrier protein] + NADH + H+ (R13265, EC 1.3.1.118). Catalysed by meromycolic acid enoyl-[acyl-carrier protein] reductase: inhA.
12. From the product of step 2: Ultra-long-chain mono-unsaturated acyl-[acyl-carrier protein] + Malonyl-[acyl-carrier protein] <=> Ultra-long-chain mono-unsaturated 3-oxo-fatty acyl-[acyl-carrier protein]. Ultra-long-chain mono-unsaturated acyl-[acyl-carrier protein] + Malonyl-[acyl-carrier protein] <=> Ultra-long-chain mono-unsaturated 3-oxo-fatty acyl-[acyl-carrier protein] + CO2 + Acyl-carrier protein (R13266, EC 2.3.1.293). Catalysed by meromycolic acid 3-oxoacyl-[acyl-carrier protein] synthase I: kasA.
13. Ultra-long-chain mono-unsaturated 3-oxo-fatty acyl-[acyl-carrier protein] <=> Ultra-long-chain mono-unsaturated (3R)-3-hydroxyacyl-[acyl-carrier protein]. Ultra-long-chain mono-unsaturated (3R)-3-hydroxyacyl-[acyl-carrier protein] + NADP+ <=> Ultra-long-chain mono-unsaturated 3-oxo-fatty acyl-[acyl-carrier protein] + NADPH + H+ (R13267, EC 1.1.1.-). Catalysed by meromycolic acid 3-oxoacyl-[acyl-carrier protein] reductase: fabG1.
14. Ultra-long-chain mono-unsaturated (3R)-3-hydroxyacyl-[acyl-carrier protein] <=> Ultra-long-chain mono-unsaturated trans-2-enoyl-[acyl-carrier protein]. Ultra-long-chain mono-unsaturated (3R)-3-hydroxyacyl-[acyl-carrier protein] <=> Ultra-long-chain mono-unsaturated trans-2-enoyl-[acyl-carrier protein] + H2O (R13268, EC 4.2.1.-). Catalysed by meromycolic acid (3R)-3-hydroxyacyl-[acyl-carrier protein] dehydratase HadAB: GPOL_c06820, GPOL_c11830.
15. Ultra-long-chain mono-unsaturated trans-2-enoyl-[acyl-carrier protein] <=> Ultra-long-chain mono-unsaturated acyl-[acyl-carrier protein]. Ultra-long-chain mono-unsaturated acyl-[acyl-carrier protein] + NAD+ <=> Ultra-long-chain mono-unsaturated trans-2-enoyl-[acyl-carrier protein] + NADH + H+ (R13269, EC 1.3.1.118). Catalysed by meromycolic acid enoyl-[acyl-carrier protein] reductase: inhA.

Tetrahydrofolate biosynthesis, GTP => THF (module M00126, complete in this genome):
1. GTP <=> Formamidopyrimidine nucleoside triphosphate. GTP + H2O <=> Formamidopyrimidine nucleoside triphosphate (R00428, EC 3.5.4.16). Catalysed by GTP cyclohydrolase IA: folE (GPOL_c43340).
2. Formamidopyrimidine nucleoside triphosphate <=> 2,5-Diaminopyrimidine nucleoside triphosphate. Formamidopyrimidine nucleoside triphosphate + H2O <=> 2,5-Diaminopyrimidine nucleoside triphosphate + Formate (R05046, EC 3.5.4.16). Catalysed by GTP cyclohydrolase IA: folE.
3. 2,5-Diaminopyrimidine nucleoside triphosphate <=> 2,5-Diamino-6-(5'-triphosphoryl-3',4'-trihydroxy-2'-oxopentyl)-amino-4-oxopyrimidine (R05048, EC 3.5.4.16). Catalysed by GTP cyclohydrolase IA: folE.
4. 2,5-Diamino-6-(5'-triphosphoryl-3',4'-trihydroxy-2'-oxopentyl)-amino-4-oxopyrimidine <=> 7,8-Dihydroneopterin 3'-triphosphate. 7,8-Dihydroneopterin 3'-triphosphate + H2O <=> 2,5-Diamino-6-(5'-triphosphoryl-3',4'-trihydroxy-2'-oxopentyl)-amino-4-oxopyrimidine (R04639, EC 3.5.4.16). Catalysed by GTP cyclohydrolase IA: folE.
5. 7,8-Dihydroneopterin 3'-triphosphate <=> Dihydroneopterin phosphate. Reaction R04638. No gene is listed for this step.
6. Dihydroneopterin phosphate <=> 7,8-Dihydroneopterin. Reaction R04621. No gene is listed for this step.
Alternative to steps 5-6: 7,8-Dihydroneopterin 3'-triphosphate <=> 7,8-Dihydroneopterin. 7,8-Dihydroneopterin 3'-triphosphate + 3 H2O <=> 7,8-Dihydroneopterin + 3 Orthophosphate (R04620, EC 3.1.3.1). Catalysed by alkaline phosphatase D: GPOL_c15320, GPOL_c20820, GPOL_c42270.
7. 7,8-Dihydroneopterin <=> 6-(Hydroxymethyl)-7,8-dihydropterin. 7,8-Dihydroneopterin <=> Glycolaldehyde + 6-(Hydroxymethyl)-7,8-dihydropterin (R03504, EC 4.1.2.25). Catalysed by 7,8-dihydroneopterin aldolase/epimerase/oxygenase: folB (GPOL_c43320).
8. 6-(Hydroxymethyl)-7,8-dihydropterin <=> 6-Hydroxymethyl-7,8-dihydropterin diphosphate. ATP + 6-(Hydroxymethyl)-7,8-dihydropterin <=> AMP + 6-Hydroxymethyl-7,8-dihydropterin diphosphate (R03503, EC 2.7.6.3). Catalysed by 2-amino-4-hydroxy-6-hydroxymethyldihydropteridine diphosphokinase: folK (GPOL_c43310).
9. From the product of step 7: 6-(Hydroxymethyl)-7,8-dihydropterin <=> Dihydropteroate. 6-(Hydroxymethyl)-7,8-dihydropterin + 4-Aminobenzoate <=> Dihydropteroate + H2O (R03066, EC 2.5.1.15). Catalysed by dihydropteroate synthase: folP1 (GPOL_c31070), folP2 (GPOL_c43330).
10. From the product of step 8: 6-Hydroxymethyl-7,8-dihydropterin diphosphate <=> Dihydropteroate. 6-Hydroxymethyl-7,8-dihydropterin diphosphate + 4-Aminobenzoate <=> Diphosphate + Dihydropteroate (R03067, EC 2.5.1.15). Catalysed by dihydropteroate synthase: folP1, folP2.
11. Dihydropteroate <=> Dihydrofolate. ATP + Dihydropteroate + L-Glutamate <=> ADP + Orthophosphate + Dihydrofolate (R02237, EC 6.3.2.12, 6.3.2.17). Catalysed by dihydrofolate synthase / folylpolyglutamate synthase: folC (GPOL_c19540).
12. Dihydrofolate <=> Tetrahydrofolate. Tetrahydrofolate + NAD+ <=> Dihydrofolate + NADH + H+ (R00936, EC 1.5.1.3). Catalysed by dihydrofolate reductase: folA (GPOL_c20700). Alternatively: Tetrahydrofolate + NADP+ <=> Dihydrofolate + NADPH + H+ (R00939, EC 1.5.1.3). Catalysed by dihydrofolate reductase: folA.

De novo purine biosynthesis, PRPP + glutamine => IMP (module M00048, complete in this genome):
1. 5-Phospho-alpha-D-ribose 1-diphosphate + L-Glutamine <=> 5-Phosphoribosylamine. 5-Phosphoribosylamine + Diphosphate + L-Glutamate <=> L-Glutamine + 5-Phospho-alpha-D-ribose 1-diphosphate + H2O (R01072, EC 2.4.2.14). Catalysed by amidophosphoribosyltransferase: purF (GPOL_c40770).
